Pseudomonas_SEED_model (davidarturolr/BCOM4102): Glycerophospholipid metabolism
Organism: an organism or community that the file does not name
9 reactions and 13 genes.
The model file names no subsystems; reactions are grouped by the subsystem or pathway that their identifiers have in BiGG, VMH, KEGG or MetaCyc, so a group may be only a fragment of its pathway.

reaction | equation | compartment | EC | gene rule | PMID
rxn02026_c0: Serine-phosphoethanolamine ethanolaminephosphohydrolase | H2O + Serine phosphoethanolamine <=> L-Serine + H+ + Phosphoethanolamine | cytosol_0 | 3.1.4.13 | fig|6666666.757260.peg.6117 | -
rxn01479_c0: CTP:ethanolamine-phosphate cytidylyltransferase | CTP + Phosphoethanolamine <=> PPi + CDPethanolamine | cytosol_0 | 2.7.7.14 | fig|6666666.757260.peg.4786 or fig|6666666.757260.peg.1782 | -
rxn00758_c0: sn-Glycero-3-phosphocholine glycerophosphohydrolase | H2O + Glycerophosphocholine => H+ + Glycerol-3-phosphate + Choline | cytosol_0 | 3.1.4.2, 3.1.4.46 | fig|6666666.757260.peg.2628 or fig|6666666.757260.peg.1286 | -
rxn00612_c0: sn-Glycerol-3-phosphate:NADP+ 2-oxidoreductase | NADP + Glycerol-3-phosphate <=> NADPH + H+ + Glycerone-phosphate | cytosol_0 | 1.1.1.94 | fig|6666666.757260.peg.1058 or fig|6666666.757260.peg.1058 | -
rxn00611_c0: sn-Glycerol-3-phosphate:NAD+ 2-oxidoreductase | NAD + Glycerol-3-phosphate <=> NADH + H+ + Glycerone-phosphate | cytosol_0 | 1.1.1.8, 1.1.1.94 | fig|6666666.757260.peg.1058 or fig|6666666.757260.peg.1058 | -
rxn00616_c0: sn-Glycerol-3-phosphate:(acceptor) 2-oxidoreductase | FAD + H+ + Glycerol-3-phosphate <=> Glycerone-phosphate + FADH2 | cytosol_0 | 1.1.5.3, 1.1.99.5 | fig|6666666.757260.peg.4198 or fig|6666666.757260.peg.2091 | -
rxn06098_c0: Phosphatidylcholine:sterol O-acyltransferase | Sterol + Lecithin <=> 2-Lysolecithin + Steryl ester | cytosol_0 | 2.3.1.43 | fig|6666666.757260.peg.5001 | -
rxn01073_c0: sn-Glycero-3-phosphoethanolamine glycerophosphohydrolase | H2O + Glycerophosphoethanolamine => H+ + Glycerol-3-phosphate + Aminoethanol | cytosol_0 | 3.1.4.2, 3.1.4.46 | fig|6666666.757260.peg.2628 or fig|6666666.757260.peg.1286 | -
rxn00539_c0: ethanolamine ammonia lyase acetaldehyde forming | Aminoethanol => NH3 + Acetaldehyde | cytosol_0 | 4.3.1.7 | (fig|6666666.757260.peg.4804 or fig|6666666.757260.peg.4805) or fig|6666666.757260.peg.4806 or fig|6666666.757260.peg.3268 | -